A KEGG organism pathway
Organism: Hydrogenophaga sp. PBC (Prokaryotes > Bacteria > Betaproteobacteria > Hydrogenophaga)
Genes are placed on KEGG's reference pathway by orthology. The organism may not use every step.

## Interactions and regulation (reference wiring, genes placed by orthology)
* Key: -> activation, -| inhibition, => induced expression, =| repressed expression, --- binding, -+- dissociation, ..> indirect effect, -/- lost interaction, ... state change.
* Q5W_06955 [fhaC] -> Q5W_06960 [fhaB]/Q5W_10780 [fhaB]/Q5W_13900 [fhaB]
* Q5W_06960 [fhaB]/Q5W_10780 [fhaB]/Q5W_13900 [fhaB] is linked to Glycolipid (relation type not given)

## Genes
* Q5W_06955: hemolysin activation/secretion protein [K07326]
* Q5W_03970: channel protein TolC [K12340]
* Q5W_06960: hypothetical protein [K15125]
* Q5W_10780: hypothetical protein [K15125]
* Q5W_13900: filamentous hemagglutinin [K15125]

This pathway is Pertussis - Hydrogenophaga sp. PBC.
KEGG pathway hyb05133
Class: Human Diseases > Infectious disease: bacterial
